Mycobacterium tuberculosis H37Rv SEED model (ModelSEED/ProjectNotebooks), a genome-scale metabolic model of Mycobacterium tuberculosis H37Rv: subsystems with one or two reactions
The model file names no subsystems; reactions are grouped by the subsystem or pathway that their identifiers have in BiGG, VMH, KEGG or MetaCyc, so a group may be only a fragment of its pathway.

1. L-aspartate oxidase, EC 1.4.3.16
   L-Aspartate + Fumarate -> Succinate + H+ + Iminoaspartate  (cytosol)
   Genes: peg.1597
Subsystem: NAD de novo biosynthesis IV (anaerobic)

1. L-Alanine racemase, EC 5.1.1.1
   L-Alanine <-> D-Alanine  (cytosol)
   Genes: peg.3426
2. D-AlanineD-Alanine ligase (ADP-forming), EC 6.3.2.4
   ATP + 2 D-Alanine <-> ADP + Phosphate + H+ + Ala-Ala  (cytosol)
   Genes: peg.2983
Subsystem: D-Alanine metabolism

1. 2-Oxoglutarate carboxy-lyase, EC 4.1.1.71
   2-Oxoglutarate + H+ -> CO2 + 4-Oxobutanoate  (cytosol)
   Genes: peg.1250
Subsystem: TCA cycle IV (2-oxoglutarate decarboxylase)

1. Succinate:(acceptor) oxidoreductase, EC 1.3.99.1
   Fumarate + FADH2 -> FAD + Succinate  (cytosol)
   Genes: peg.1554 and peg.1557 and peg.1555 and peg.1556
2. Succinate:(acceptor) oxidoreductase, EC 1.3.99.1
   Fumarate + FADH2 -> FAD + Succinate  (cytosol)
   Genes: peg.1554 and peg.1557 and peg.1555 and peg.1556
Subsystem: Carbon fixation pathways in prokaryotes

1. Propanoyl-CoA: succinate CoA-transferase, EC 2.8.3.-
   Succinate + Propionyl-CoA -> Succinyl-CoA + Propionate  (cytosol)
   Genes: unknown gene
Subsystem: pyruvate fermentation to propanoate I

1. sn-Glycero-3-phosphoethanolamine glycerophosphohydrolase, EC 3.1.4.2
   H2O + Glycerophosphoethanolamine -> Glycerol-3-phosphate + Aminoethanol  (cytosol)
   Genes: (peg.3845) or (peg.317)
2. sn-Glycerol-3-phosphate:NAD+ 2-oxidoreductase, EC 1.1.1.8
   NAD + Glycerol-3-phosphate <-> NADH + H+ + Glycerone-phosphate  (cytosol)
   Genes: (peg.564) or (peg.3305) or (peg.2251) or (peg.2984)
Subsystem: Glycerophospholipid metabolism

1. L-Alanine:tRNA(Ala) ligase (AMP-forming), EC 6.1.1.7
   ATP + L-Alanine + H+ + tRNA(Ala) -> PPi + AMP + L-Alanyl-tRNA  (cytosol)
   Genes: peg.2994
Subsystem: Aminoacyl-tRNA biosynthesis

1. Superoxide:superoxide oxidoreductase, EC 1.15.1.1
   2 O2- -> O2 + H2O2  (cytosol)
   Genes: (peg.3849) or (peg.432) or (peg.1910)
Subsystem: superoxide radicals degradation

1. fatty-acid--CoA ligase (tetradecanoate), EC 6.2.1.3
   ATP + CoA + H+ + Myristic acid <-> PPi + AMP + Myristoyl-CoA  (cytosol)
   Genes: (peg.3829) or (peg.1531)
Subsystem: long-chain fatty acid activation

1. (S)-2-Methyl-3-oxopropanoyl-CoA carboxy-lyase, EC 4.1.1.41
   H+ + (S)-2-Methyl-3-oxopropanoyl-CoA_C25H36N7O19P3S -> CO2 + Propionyl-CoA  (cytosol)
   Genes: unknown gene
2. Acetoacetyl-CoA:acetate CoA-transferase, EC 2.8.3.8
   Acetyl-CoA + Acetoacetate -> Acetate + Acetoacetyl-CoA  (cytosol)
   Genes: unknown gene
Subsystem: Propanoate metabolism

1. Palmitoyl-CoA hydrolase, EC 3.1.2.2
   H2O + Palmitoyl-CoA -> CoA + H+ + Palmitate  (cytosol)
   Genes: peg.1620
Subsystem: Fatty acid elongation

1. (R)-3-Hydroxybutanoate:NAD+ oxidoreductase, EC 1.1.1.30
   NAD + (R)-3-Hydroxybutanoate <-> NADH + H+ + Acetoacetate  (cytosol)
   Genes: unknown gene
2. Succinyl-CoA:3-oxo-acid CoA-transferase, EC 2.8.3.5
   Succinyl-CoA + Acetoacetate <-> Succinate + Acetoacetyl-CoA  (cytosol)
   Genes: peg.2505 and peg.2506
Subsystem: Synthesis and degradation of ketone bodies

1. myo-Inositol 1-phosphate phosphahydrolase, EC 3.1.3.25
   H2O + Inositol 1-phosphate -> Phosphate + H+ + L-Inositol  (cytosol)
   Genes: (peg.1606) or (peg.2703)
2. myo-Inositol 4-phosphate phosphahydrolase, EC 3.1.3.25
   H2O + Inositol 4-phosphate -> Phosphate + H+ + L-Inositol  (cytosol)
   Genes: peg.1606
Subsystem: Inositol phosphate metabolism

1. fatty-acid--CoA ligase (octanoate), peroxisomal, EC 6.2.1.3
   ATP + CoA + H+ + octanoate <-> PPi + AMP + Octanoyl-CoA  (cytosol)
   Genes: (peg.2592) or (peg.1531) or (peg.3829) or (peg.1187)
Subsystem: octane oxidation

1. GTP 7,8-8,9-dihydrolase, EC 3.5.4.16
   H2O + GTP -> Formate + H+ + 7,8-Dihydroneopterin 3'-triphosphate  (cytosol)
   Genes: peg.3612
2. enterochelin synthase
   3 (2,3-Dihydroxybenzoyl)adenylate + 3 L-seryl-AMP -> 6 AMP + 6 H+ + Enterobactin  (cytosol)
   Genes: peg.3216
Subsystem: superpathway of chorismate metabolism

1. pyruvate:NAD+ 2-oxidoreductase (CoA-acetylating), EC 1.2.4.1
   NAD + CoA + Pyruvate -> NADH + CO2 + Acetyl-CoA  (cytosol)
   Genes: (peg.2217) or (peg.844) or (peg.462) or (peg.2243)
Subsystem: pyruvate fermentation to acetate and lactate I

1. Pyruvate carboxy-lyase, EC 4.1.1.1
   Pyruvate + H+ -> CO2 + Acetaldehyde  (cytosol)
   Genes: peg.162
Subsystem: pyruvate fermentation to ethanol II

1. D-Glucose-6-phosphate phosphohydrolase, EC 3.1.3.9
   H2O + D-glucose-6-phosphate <-> Phosphate + D-Glucose + H+  (cytosol)
   Genes: peg.2704
Subsystem: gluconeogenesis III

1. L-Aspartate-4-semialdehyde hydro-lyase (adding pyruvate and, EC 4.2.1.52
   Pyruvate + L-Aspartate4-semialdehyde -> 2 H2O + H+ + Dihydrodipicolinate  (cytosol)
   Genes: peg.2755
Subsystem: L-lysine biosynthesis I

1. UDPglucose:D-glucose-6-phosphate 1-alpha-D-glucosyltransferase, EC 2.4.1.15
   UDP-glucose + D-glucose-6-phosphate -> UDP + Trehalose 6-phosphate  (cytosol)
   Genes: peg.3493
Subsystem: trehalose biosynthesis I

1. D-Ala-D-Ala dipeptidase, EC 3.4.13.22
   H2O + Ala-Ala -> 2 D-Alanine  (cytosol)
   Genes: peg.3333
Subsystem: vancomycin resistance I

1. Pyrophosphate phosphohydrolase, EC 3.6.1.1
   H2O + PPi -> 2 Phosphate + 2 H+  (cytosol)
   Genes: peg.3631
Subsystem: (aminomethyl)phosphonate degradation

1. 4-Carboxymuconolactone carboxy-lyase, EC 4.1.1.44
   H+ + 4-Carboxymuconolactone -> CO2 + 3-oxoadipate-enol-lactone  (cytosol)
   Genes: peg.771
Subsystem: Benzoate degradation

1. L-Tryptophan:2-oxoglutarate aminotransferase, EC 2.6.1.27
   2-Oxoglutarate + L-Tryptophan <-> L-Glutamate + Indolepyruvate  (cytosol)
   Genes: unknown gene
2. Indol-3-yl-pyruvate carboxy-lyase, EC 4.1.1.43
   H+ + Indolepyruvate <-> CO2 + Indoleacetaldehyde  (cytosol)
   Genes: peg.854
Subsystem: Tryptophan metabolism

1. D-Gluconate:NADP+ 5-oxidoreductase, EC 1.1.1.69
   NADP + GLCN <-> NADPH + H+ + 5-Dehydrogluconate  (cytosol)
   Genes: peg.2575
Subsystem: L-idonate degradation

1. D-Glucose-6-phosphate:NADP+ 1-oxoreductase, EC 1.1.1.49
   NADP + D-glucose-6-phosphate -> NADPH + H+ + 6-phospho-D-glucono-1-5-lactone  (cytosol)
   Genes: (peg.1449) or (peg.1123)
Subsystem: pentose phosphate pathway (oxidative branch) I

1. D-Fructose 6-phosphate:D-glyceraldehyde-3-phosphate glycolaldehyde, EC 2.2.1.1
   D-fructose-6-phosphate + Glyceraldehyde3-phosphate <-> D-Xylulose5-phosphate + D-Erythrose4-phosphate  (cytosol)
   Genes: peg.1451
Subsystem: Carbon fixation in photosynthetic organisms

1. UDP-N-acetylglucosamine:undecaprenylphosphate N-acetylglucosamine -1-phosphate transferase, EC 2.7.8.33
   UDP-N-acetylglucosamine + Undecaprenylphosphate -> UMP + Undecaprenyl diphospho N-acetyl-glucosamine  (cytosol)
   Genes: peg.1304
Subsystem: enterobacterial common antigen biosynthesis

1. ATP synthase (four protons for one ATP), EC 3.6.3.14
   ADP [cytosol] + Phosphate [cytosol] + 4 H+ [extracellular] <-> H2O [cytosol] + ATP [cytosol] + 3 H+ [cytosol]
   Genes: peg.1307 and peg.1309 and peg.1311 and peg.1310 and peg.1312 and peg.1306 and peg.1308 and peg.1313
Subsystem: ATP biosynthesis

1. dihydoorotic acid dehydrogenase (quinone8), EC 1.3.3.1
   S-Dihydroorotate + Ubiquinone-8 -> Orotate + Ubiquinol-8  (cytosol)
   Genes: peg.2141
Subsystem: superpathway of histidine, purine, and pyrimidine biosynthesis

1. Acetyl-CoA:acetyl-CoA C-acetyltransferase, EC 2.3.1.9
   2 Acetyl-CoA <-> CoA + Acetoacetyl-CoA  (cytosol)
   Genes: peg.1325
2. Acetyl-CoA:acetyl-CoA C-acetyltransferase, EC 2.3.1.9
   2 Acetyl-CoA <-> CoA + Acetoacetyl-CoA  (cytosol)
   Genes: peg.1325
Subsystem: Fatty Acid Degradation

1. Acetyl-CoA:orthophosphate acetyltransferase, EC 2.3.1.8
   Phosphate + Acetyl-CoA + H+ <-> CoA + Acetylphosphate  (cytosol)
   Genes: peg.408
2. ATP:acetate phosphotransferase, EC 2.7.2.1
   ATP + Acetate + H+ <-> ADP + Acetylphosphate  (cytosol)
   Genes: peg.409
Subsystem: Taurine and hypotaurine metabolism

1. Formate-hydrogen lyase
   Formate + H+ -> CO2 + H2  (cytosol)
   Genes: peg.84
Subsystem: mixed acid fermentation

1. Formaldehyde:NAD+ oxidoreductase, EC 1.2.1.46
   H2O + NAD + Formaldehyde -> NADH + Formate + 2 H+  (cytosol)
   Genes: (peg.1897) or (peg.3047) or (peg.2261)
Subsystem: Chloroalkane and chloroalkene degradation

1. NADH dehydrogenase (ubiquinone-8 ), EC 1.6.5.3
   NADH + H+ + Ubiquinone-8 -> NAD + Ubiquinol-8  (cytosol)
   Genes: peg.3147 and peg.82 and peg.3150 and peg.3157 and peg.3148 and peg.3152 and peg.3160 and peg.3158 and peg.3155 and peg.3149 and peg.3151 and peg.3154 and peg.3159 and peg.3156
Subsystem: aerobic respiration I (cytochrome c)

1. D-Arabinose ketol-isomerase, EC 5.3.1.3
   D-Arabinose <-> D-Ribulose  (cytosol)
   Genes: unknown gene
Subsystem: D-arabinose degradation II

1. ATP:glycerol 3-phosphotransferase, EC 2.7.1.30
   ATP + Glycerol -> ADP + Glycerol-3-phosphate  (cytosol)
   Genes: peg.3699
Subsystem: Glycerolipid metabolism

1. methylmalonate-semialdehyde dehydrogenase (propanol), EC 1.2.1.27
   NAD + CoA + Propanal -> NADH + H+ + Propionyl-CoA  (cytosol)
   Genes: peg.753
Subsystem: Xylene degradation

1. 2-deoxy-D-gluconate 3-dehydrogenase, EC 1.1.1.125
   NAD + 2-Deoxy-D-gluconate -> NADH + H+ + 3-Dehydro-2-deoxy-D-gluconate  (cytosol)
   Genes: (peg.1716) or (peg.1930)
Subsystem: 2-deoxy-D-glucose 6-phosphate degradation

1. Propanoate:CoA ligase (AMP-forming), EC 6.2.1.17
   ATP + CoA + H+ + Propionate -> PPi + AMP + Propionyl-CoA  (cytosol)
   Genes: peg.3670
Subsystem: beta-alanine biosynthesis II

1. glycerol transport in/out via diffusion reversible
   Glycerol [cytosol] <-> Glycerol [extracellular]
   Genes: unknown gene
Subsystem: glycerol degradation I

1. nitrate transport in via nitrite antiport
   Nitrite [cytosol] + Nitrate [extracellular] -> Nitrite [extracellular] + Nitrate [cytosol]
   Genes: (peg.1739) or (peg.1739)
Subsystem: nitrate reduction I (denitrification)

1. ketol-acid reductoisomerase (2-Acetolactate), EC 1.1.1.86
   NADPH + H+ + 2-Aceto-2-hydroxybutanoate -> NADP + 2,3-Dihydroxy-3-methylvalerate  (cytosol)
   Genes: peg.3003
Subsystem: superpathway of branched chain amino acid biosynthesis

1. (S)-3-methyl-2-oxopentanoate:NAD+ 2-oxidoreductase, EC 1.2.1.25
   NAD + CoA + 3MOP -> NADH + CO2 + 2-Methylbutyryl-CoA  (cytosol)
   Genes: unknown gene
Subsystem: L-isoleucine degradation I